poly(ribitol phosphate) wall teichoic acid biosynthesis II (S. aureus) in Isoalcanivorax pacificus
Subsystem of Alcanivorax-pacificus (paromita98/RECONSTRUCTION-OF-GENOME-SCALE-METABOLIC-MODEL), a genome-scale metabolic model of Isoalcanivorax pacificus. It holds 4 reactions and 3 genes.

1. ATP phosphohydrolase (protein-secreting), EC 7.1.2.2, 3.6.3.14
   H2O + ATP → Phosphate + H+ + ADP  (cytosol)
   Genes: NZ_CP004387_1_4090382_4088841 or NZ_CP004387_1_3966309_3965548
   KEGG R00086; MetaNetX MNXR96131

2. UDP-N-acetyl-D-glucosamine 2-epimerase, EC 5.1.3.14
   H2O + UDP-N-acetylglucosamine → UDP + N-Acetyl-D-mannosamine  (cytosol)
   Genes: NZ_CP004387_1_2355329_2354223
   KEGG R00414; MetaNetX MNXR105025

3. UDP-N-acetyl-D-glucosamine 2-epimerase, EC 5.1.3.14
   UDP-N-acetylglucosamine ⇌ UDP-N-acetyl-D-mannosamine  (cytosol)
   Genes: NZ_CP004387_1_2355329_2354223
   MetaNetX MNXR105024

4. N-acetyl-D-mannosamine N-acetylmannosaminohydrolase, EC 5.1.3.14
   H2O + UDP-N-acetyl-D-mannosamine → UDP + N-Acetyl-D-mannosamine  (cytosol)
   Genes: NZ_CP004387_1_2355329_2354223
   MetaNetX MNXR107680